One subsystem of AGORA 1.03 Lactobacillus reuteri CF48-3A, a genome-scale metabolic model of Lactobacillus reuteri CF48-3A: 6 reactions and 4 genes.

1. S-adenosylmethione:2-demthylmenaquinone methyltransferase (menaquinone 8)
   2-Demethylmenaquinone 8 + S-Adenosyl-L-methionine <=> S-Adenosyl-L-homocysteine + H+ + Menaquinone 8  (cytosol)
   Genes: 525341.3.peg.1223

2. 2-heptaprenyl-1,4-naphthoquinone methyltransferase (EC 2.1.1.163)
   S-Adenosyl-L-methionine + Demethylphylloquinone <=> S-Adenosyl-L-homocysteine + H+ + phylloquinone  (cytosol)
   Genes: 525341.3.peg.1223 or 525341.3.peg.1223

3. R04987
   2-Octaprenylphenol + H+ + NADPH + O2 => 2-Octaprenyl-6-hydroxyphenol + H2O + NADP+  (cytosol)
   Genes: 525341.3.peg.1288

4. naphthoate synthase, EC 4.1.3.36
   O-Succinylbenzoyl-CoA => CoA + 1,4-Dihydroxy-2-naphthoate  (cytosol)
   Genes: 525341.3.peg.1600

5. 1,4-dihydroxy-2-naphthoate octaprenyltransferase (EC 2.5.1.74)
   1,4-Dihydroxy-2-naphthoate + Phytyl diphosphate <=> CO2 + Demethylphylloquinone + H+ + Diphosphate  (cytosol)
   Genes: 525341.3.peg.1221

6. 1,4-dihydroxy-2-naphthoate octaprenyltransferase, EC 2.5.1.74
   1,4-Dihydroxy-2-naphthoate + H+ + all-trans-Octaprenyl diphosphate => 2-Demethylmenaquinol 8 + CO2 + Diphosphate  (cytosol)
   Genes: 525341.3.peg.1221

Genes: 525341.3.peg.1223, 525341.3.peg.1221, 525341.3.peg.1288, 525341.3.peg.1600

Subsystem: Ubiquinone and other terpenoid-quinone biosynthesis